Redox Metabolism in an organism or community that the file does not name
Subsystem of SRR9206360.asm1 (Gibbons-Lab/2021_microbiome_course_data), a genome-scale metabolic model of an organism or community that the file does not name. It holds 7 reactions and 9 genes.
The model file names no subsystems; reactions are grouped by the subsystem or pathway that their identifiers have in BiGG, VMH, KEGG or MetaCyc, so a group may be only a fragment of its pathway.

1. Aldehyde dehydrogenase  formaldehyde  NAD, EC 1.2.1.46
   Formaldehyde + H2O + NAD+ => Formate + 2 H+ + NADH  (cytosol)
   Genes: k141_26_21 or k141_50_237 or (k141_26_20 and k141_26_21)
   Rhea 16425, 16426; KEGG R00604; MetaNetX MNXR95732

2. CYTBD2
   2 H+ [cytosol] + Menaquinol 8 [cytosol] + 0.5 O2 [cytosol] => H2O [cytosol] + 2 H+ [extracellular space] + Menaquinone 8 [cytosol]
   Genes: k141_98_335
   MetaNetX MNXR97032

3. MYCTR
   2 Mycothiol (reduced) + NADP+ <=> H+ + Mycothiol (oxidized - dimer) + NADPH  (cytosol)
   Genes: k141_39_36
   MetaNetX MNXR101792

4. MYCTR2
   Oxidized glutathione + 2 Mycothiol (reduced) => 2 Reduced glutathione + Mycothiol (oxidized - dimer)  (cytosol)
   Genes: k141_39_36
   MetaNetX MNXR101793

5. Nitronate Monooxygenase
   Ethanolamine + Reduced FMN + O2 => Acetaldehyde + FMN C17H19N4O9P + Nitrite + 6 H+  (cytosol)
   Genes: k141_39_19 or k141_62_11

6. CMCBTFL
   Carboxymycobactin T (R=8 carbon, final carbon is carboxyl group) [cytosol] + Iron (Fe3+) [extracellular space] => Iron(III) chelated carboxymycobactin T (R=8 carbon, final carbon is carboxyl group) [cytosol]
   Genes: k141_75_60 and k141_75_61
   MetaNetX MNXR96798

7. CMCBTFU
   Iron(III) chelated carboxymycobactin T (R=8 carbon, final carbon is carboxyl group) => Carboxymycobactin T (R=8 carbon, final carbon is carboxyl group) + Iron (Fe3+) + H+  (cytosol)
   Genes: k141_75_60 and k141_75_61
   MetaNetX MNXR96799